Primary amine metabolism in Escherichia coli DEC1B
Subsystem of AGORA2 Escherichia coli DEC1B, a genome-scale metabolic model of Escherichia coli DEC1B, version 2.01. It holds 4 reactions and 5 genes.

1. N-Methyl-2-oxoglutaramate methylamidohydrolase (MOGMAH)
   H2O + N-Methyl-2-oxoglutaramate <=> 2-Oxoglutarate + methylammonium  (cytosol)
   Genes: BC88_RS03795

2. Octopamine hydro-lyase (deaminating) (OPMNHL)
   p-Hydroxyphenylethanolamine <=> (4-hydroxyphenyl)acetaldehyde + Ammonium  (cytosol)
   Genes: WP_001339803.1 or BC88_RS12005

3. NADH:trimethylamine-N-oxide oxidoreductase, irreversible (FTMAORi)
   FAD + H2O + trimethylamine => FADH2 + H+ + Trimethylamine N-oxide  (cytosol)
   Genes: BC88_RS14035 or BC88_RS12715

4. NADH:trimethylamine-N-oxide oxidorductase, irreversible (NTMAORi)
   2 H+ + NADH + Trimethylamine N-oxide => H2O + NAD+ + trimethylamine  (cytosol)
   Genes: BC88_RS12715 or BC88_RS14035